De Novo Triacylglycerol Biosynthesis TG(10:0/10:0/i-21:0) (SMP0108555, PW109597)

Organism: Bos taurus
Category: Metabolite Pathway / Metabolic
Propagated by homology from SMP0031715

Description:
A triglyceride (TG, triacylglycerol, TAG, or triacylglyceride) is an ester derived from glycerol and three fatty acids. Triglycerides are the main constituents of body fat in humans and other animals, as well as vegetable fat. They are also present in the blood to enable the bidirectional transference of adipose fat and blood glucose from the liver, and are a major component of human skin oils (Wikipedia). De novo biosynthesis of triglycerides is also known as the phosphatidic acid pathway, and it is mainly associated with the liver and adipose tissue. All membrane-localized enzymes are coloured dark green in the image. First, dihydroxyacetone phosphate (or glycerone phosphate) from glycolysis is used by the cytosolic enzyme glycerol-3-phosphate dehydrogenase [NAD(+)] to synthesize sn-glycerol 3-phosphate. Second, the mitochondrial outer membrane enzyme glycerol-3-phosphate acyltransferase esterifies an acyl-group to the sn-1 position of sn-glycerol 3-phosphate to form 1-acyl-sn-glycerol 3-phosphate (lysophosphatidic acid or LPA). The next three steps are localized to the endoplasmic reticulum membrane. The enzyme 1-acyl-sn-glycerol-3-phosphate acyltransferase converts LPA into phosphatidic acid (1,2-diacyl-sn-glycerol 3-phosphate) by esterifying an acyl-group to the sn-2 position of the glycerol backbone. Next, magnesium-dependent phosphatidate phosphatase catalyzes the conversion of phosphatidic acid into diacylglycerol. Last, the enzyme diacylglycerol O-acyltransferase synthesizes triacylglycerol from diacylglycerol and a fatty acyl-CoA.

Reactions:
1. NADH + Dihydroxyacetone phosphate + Hydrogen Ion => NAD + Glycerol 3-phosphate; catalysed by Glycerol-3-phosphate dehydrogenase [NAD(+)], cytoplasmic (GPD1)
2. Decanoyl-CoA + Glycerol 3-phosphate => Coenzyme A + LPA(10:0/0:0); catalysed by Dihydroxyacetone phosphate acyltransferase (GNPAT)
3. Transport: LPA(10:0/0:0) [Mitochondrial Outer Membrane] => LPA(10:0/0:0) [Endoplasmic Reticulum Membrane]
4. LPA(10:0/0:0) + Decanoyl-CoA => Coenzyme A + PA(10:0/10:0); catalysed by 1-acyl-sn-glycerol-3-phosphate acyltransferase alpha (AGPAT1)
5. Water + PA(10:0/10:0) => DG(10:0/10:0/0:0) + Phosphate; catalysed by Lipin 1 (LPIN1)
6. DG(10:0/10:0/0:0) + Isoheneicosanoyl-CoA => Coenzyme A + TG(10:0/10:0/i-21:0); catalysed by Diacylglycerol O-acyltransferase 1 (DGAT1)

Linked pathways:
Glycolysis via Dihydroxyacetone phosphate

Proteins:
Glycerol-3-phosphate dehydrogenase [NAD(+)], cytoplasmic (GPD1, Q5EA88); Dihydroxyacetone phosphate acyltransferase (GNPAT, A4IF87); Lipin 1 (LPIN1, E1BPE8); Diacylglycerol O-acyltransferase 1 (DGAT1, Q8MK44); 1-acyl-sn-glycerol-3-phosphate acyltransferase alpha (AGPAT1, Q95JH2)

Metabolites:
Coenzyme A; DG(10:0/10:0/0:0); Decanoyl-CoA; Dihydroxyacetone phosphate; Glycerol 3-phosphate; Hydrogen Ion; Isoheneicosanoyl-CoA; LPA(10:0/0:0); NAD; NADH; PA(10:0/10:0); Phosphate; TG(10:0/10:0/i-21:0); Water

References:
PMID 8944226, PMID 16305752, PMID 11860120, PMID 19393038, PMID 11827942, PMID 12077321